Tyrosine metabolism in Lactobacillus johnsonii
Subsystem of Lactobacillus johnsonii strain UMNLJ95 (Tjmoutinho/Lactobacillus), a genome-scale metabolic model of Lactobacillus johnsonii. It holds 4 reactions and 3 genes.
The model file names no subsystems; reactions are grouped by the subsystem or pathway that their identifiers have in BiGG, VMH, KEGG or MetaCyc, so a group may be only a fragment of its pathway.

- H+ + L-Tyrosine -> CO2 + Tyramine in the cytosol. L-tyrosine carboxy-lyase (tyramine-forming) (EC 4.1.1.25, 4.1.1.28), encoded by 33959_._340_._peg_._251.
- H+ + L-Dopa <-> CO2 + Dopamine in the cytosol. 3,4-Dihydroxy-L-phenylalanine carboxy-lyase (EC 4.1.1.25, 4.1.1.28), encoded by 33959_._340_._peg_._251.
- O2 + 2 p-hydroxyphenylpyruvate <-> 2 CO2 + 2 4-Hydroxyphenylacetate in the cytosol. 4-Hydroxyphenylpyruvate:oxygen oxidoreductase (decarboxylating) (EC 1.2.3.13), encoded by 33959_._340_._peg_._1401.
- NAD + 3,4-Dihydroxyphenylethyleneglycol <-> NADH + H+ + 3,4-Dihydroxymandelaldehyde in the cytosol. 3,4-Dihydroxyphenylethyleneglycol:NAD+ oxidoreductase (EC 1.1.1.1), encoded by 33959_._340_._peg_._1742.

Genes: 33959_._340_._peg_._251, 33959_._340_._peg_._1401, 33959_._340_._peg_._1742